esiliculosus (AuReMe/aureme_docker): vitamin E biosynthesis (tocopherols)
Organism: an organism or community that the file does not name
7 reactions and 2 genes.
The model file names no subsystems; reactions are grouped by the subsystem or pathway that their identifiers have in BiGG, VMH, KEGG or MetaCyc, so a group may be only a fragment of its pathway.

1. 4-Hydroxyphenylpyruvate:oxygen oxidoreductase (4-HYDROXYPHENYLPYRUVATE-DIOXYGENASE-RXN)
   oxygen + 4-hydroxyphenylpyruvate -> homogentisate + CO2  (cytosol)
   Genes: Ec-23_003630

2. rxn07331 (RXN-2541)
   H+ + homogentisate + phytyl diphosphate -> 2-methyl-6-phytyl-1,4-benzoquinol + diphosphate + CO2  (cytosol)

3. rxn07332 (RXN-2542)
   2-methyl-6-phytyl-1,4-benzoquinol + S-adenosyl-L-methionine -> S-adenosyl-L-homocysteine + 2,3-dimethyl-6-phytyl-1,4-benzoquinol + H+  (cytosol)
   Genes: Ec-21_003900

4. rxn07333 (RXN-2543)
   2,3-dimethyl-6-phytyl-1,4-benzoquinol -> γ-tocopherol  (cytosol)

5. S-adenosyl-L-methionine:gamma-tocopherol 5-O-methyltransferase (TOCOPHEROL-O-METHYLTRANSFERASE-RXN)
   γ-tocopherol + S-adenosyl-L-methionine -> H+ + α-tocopherol + S-adenosyl-L-homocysteine  (cytosol)

6. rxn07334 (RXN-2561)
   2-methyl-6-phytyl-1,4-benzoquinol -> δ-tocopherol  (cytosol)

7. rxn07335 (RXN-2562)
   δ-tocopherol + S-adenosyl-L-methionine -> H+ + S-adenosyl-L-homocysteine + β-tocopherol  (cytosol)